(lab-lla)-(iLLA516).seqplus (SystemsBioinformatics/cbmpy-metadraft-templates): Peptidoglycan Metabolism
Organism: an organism or community that the file does not name
3 reactions and 3 genes.
The model file names no subsystems; reactions are grouped by the subsystem or pathway that their identifiers have in BiGG, VMH, KEGG or MetaCyc, so a group may be only a fragment of its pathway.

1. UDP N acetylmuramoyl L alanyl D glutamyl L lysyl D alanyl D alanine synthetase alpha glutamate, EC 6.3.2.10
   ATP + D Alanyl D alanine + UDP N acetylmuramoyl L alanyl D glutamyl L lysine => ADP + UDP N acetylmuramoyl L alanyl D glutamyl L lysyl D alanyl D alanine + Phosphate  (cytosol)
   Genes: COBRAProtein507 [LLMG_RS01860]

2. phospho N acetylmuramoyl pentapeptide transferase alpha glutamate, EC 2.7.8.13
   UDP N acetylmuramoyl L alanyl D glutamyl L lysyl D alanyl D alanine + Undecaprenyl phosphate => Undecaprenyl diphospho N acetylmuramoyl L alanyl D glutamyl L lysyl D alanyl D alanine + UMP  (cytosol)
   Genes: COBRAProtein417 [LLMG_RS08440]

3. UDP N acetylglucosamine N acetylmuramyl pentapeptide pyrophosphoryl undecaprenol N acetylglucosamine transferase, EC 2.4.1.227
   Undecaprenyl diphospho N acetylmuramoyl L alanyl D glutamyl L lysyl D alanyl D alanine + UDP N acetyl D glucosamine => UDP + H + Undecaprenyl diphospho N acetylmuramoyl N acetylglucosamine L alanyl D glutamyl L lysyl D alanyl D alanine  (cytosol)
   Genes: COBRAProtein312 [LLMG_RS04660]